SRR9205995.asm1 (Gibbons-Lab/2021_microbiome_course_data), a genome-scale metabolic model of an organism or community that the file does not name: subsystems with one or two reactions
The model file names no subsystems; reactions are grouped by the subsystem or pathway that their identifiers have in BiGG, VMH, KEGG or MetaCyc, so a group may be only a fragment of its pathway.

1 2 Propanediol Catabolism
1. R Propane 1 2 diol dehydratase
   (R)-Propane-1,2-diol => H2O + Propanal  (cytosol)

Pantothenate and CoA biosynthesis
1. 2-dehydropantoate formaldehyde-lyase (3-methyl-2-oxobutanoate-forming), EC 2.1.2.11, 4.1.2.12
   2-Dehydropantoate <=> 3-Methyl-2-oxobutanoate + Formaldehyde  (cytosol)
   Genes: k141_31_75
2. Pantoate---beta-alanine ligase, EC 6.3.2.1
   Beta-Alanine + ATP + (R)-Pantoate => AMP + H+ + (R)-Pantothenate + Diphosphate  (cytosol)
   Genes: k141_33_191

Ubiquinone and other terpenoid-quinone biosynthesis
1. 2 succinyl 6 hydroxy 2 4 cyclohexadiene 1 carboxylate synthase, EC 2.2.1.9, 2.5.1.64, 4.1.1.71, 4.1.3.-, 4.2.99.20
   2-Oxoglutarate + H+ + Isochorismate <=> 2-Succinyl-6-hydroxy-2,4-cyclohexadiene-1-carboxylate + CO2 + Pyruvate  (cytosol)
   Genes: k141_27_45
2. R05611
   All-trans-Heptaprenyl diphosphate + Isopentenyl diphosphate => All-trans-Octaprenyl diphosphate + Diphosphate  (cytosol)
   Genes: k141_38_127

Alanine, aspartate and glutamate metabolism
1. 3-Aminopropanoate 2-oxoglutarate aminotransferase
   2-Oxoglutarate + Beta-Alanine <=> L-Glutamate + Malonate semialdehyde  (cytosol)
   Genes: k141_33_100 or k141_33_178
2. Serine-pyruvate aminotransferase, EC 2.6.1.51
   Pyruvate + L-Serine => L-Alanine + Hydroxypyruvate  (cytosol)
   Genes: k141_9_131

Benzoate degradation
1. 3-oxoadipyl-CoA thiolase, EC 2.3.1.16, 2.3.1.174
   CoA + 3-Oxoadipyl-CoA => Acetyl-CoA + Succinyl-CoA  (cytosol)
2. 4 carboxymuconolactone decarboxylase, EC 4.1.1.44
   4-Carboxymuconolactone + H+ => 5-Oxo-4,5-dihydrofuran-2-acetate + CO2  (cytosol)
   Genes: k141_50_30

Cofactor and Prosthetic Group Biosynthesis, Thiamine Metabolism
1. 4 hydroxy benzyl alcohol dehydrogenase
   4-Hydroxy-benzyl alcohol + NAD+ <=> 4-Hydroxybenzaldehyde + H+ + NADH  (cytosol)

PHB byosynthesis
1. Acetoacetyl CoA reductase, EC 1.1.1.36
   Acetoacetyl-CoA + H+ + NADPH <=> (R)-3-Hydroxybutyryl-CoA + NADP+  (cytosol)
   Genes: k141_30_32

Fatty Acid Degradation
1. Acyl-CoA dehydrogenase (octanoyl-CoA), EC 1.3.99.3
   NAD+ + Octanoyl-CoA (n-C8:0CoA) <=> H+ + NADH + Trans-Oct-2-enoyl-CoA  (cytosol)
2. Fatty acid  CoA ligase  tetradecanoate
   ATP + CoA + Tetradecanoate (n-C14:0) => AMP + Diphosphate + Tetradecanoyl-CoA (n-C14:0CoA)  (cytosol)
   Genes: k141_30_53 or k141_38_3

Alternate Carbon, Butanediol Metabolism
1. Acetoin dehydrogenase
   R Acetoin + CoA + NAD+ => Acetaldehyde + Acetyl-CoA + H+ + NADH  (cytosol)
   Genes: k141_8_96 or (k141_38_32 and k141_38_34 and k141_8_96)

Vitamins & Cofactor Biosynthesis
1. MNXR85327, EC 3.5.1.90
   Adenosyl cobinamide + H2O <=> Adenosyl-cobyric acid + 1-Aminopropan-2-ol  (cytosol)
   Genes: k141_38_42

Phosphonate and phosphinate metabolism
1. 2 aminoethylphosphonate pyruvate transaminase
   2-Aminoethylphosphonate + Pyruvate <=> L-Alanine + Phosphonoacetaldehyde + H+  (cytosol)
   Genes: k141_9_131
2. Phosphonoacetaldehyde hydrolase
   H2O + Phosphonoacetaldehyde => Acetaldehyde + Phosphate  (cytosol)

Coenzymes and prosthetic groups
1. 4 amino 5 hydroxymethyl 2 methylpyrimidine synthetase
   5-amino-1-(5-phospho-D-ribosyl)imidazole + H2O => 4-Amino-5-hydroxymethyl-2-methylpyrimidine + Glycolaldehyde + 0.5 O2 + Phosphate  (cytosol)
   Genes: k141_50_62
2. Biotin synthase, EC 2.8.1.6
   Dethiobiotin + 2 Sulfur => Biotin + Hydrogen sulfide  (cytosol)
   Genes: k141_33_101

Amino acid metabolism: Cysteine and Methionine metabolism
1. O-aceytlhomoserine thiol lyase
   O Acetyl L homoserine + Hydrogen sulfide => Acetate + L-Homocysteine + H+  (cytosol)
   Genes: k141_50_224

IMP Biosynthesis
1. Phosphoribosylaminoimidazole carboxylase, EC 4.1.1.21
   5-amino-1-(5-phospho-D-ribosyl)imidazole + CO2 <=> 5-amino-1-(5-phospho-D-ribosyl)imidazole-4-carboxylate + H+  (cytosol)
   Genes: k141_44_132

Arabinogalactan biosynthesis
1. ALDR
   D Arabinose + H+ + NADPH => Arabl D c + NADP+  (cytosol)
2. AL4D
   Arabl D c + NAD+ => H+ + NADH + D-Xylulose  (cytosol)
   Genes: k141_9_208

Stickland Reaction
1. D-alanine transaminase, EC 2.6.1.21
   2-Oxoglutarate + D-Alanine <=> D-Glutamate + Pyruvate  (cytosol)
   Genes: k141_44_79 or k141_9_151

Glycerolipid metabolism
1. Alcohol dehydrogenase  glycerol  NADP, EC 1.1.1.2, 1.1.1.21, 1.1.1.372, 1.1.1.72
   D-Glyceraldehyde + H+ + NADPH <=> Glycerol + NADP+  (cytosol)
   Genes: k141_35_3 or k141_50_130 or k141_50_24 or k141_6_17

Other Amino Acid Metabolism
1. Amidase, EC 3.5.1.4
   Acetamide + H2O => Acetate + Ammonium  (cytosol)
   Genes: k141_50_6
2. Choline dehydrogenase, EC 1.1.1.1
   Choline + NAD+ => Betaine aldehyde + H+ + NADH  (cytosol)
   Genes: k141_50_130

Ubiquinone Biosynthesis
1. S-adenosylmethione:2-demthylmenaquinone methyltransferase (menaquinone 8)
   2-Demethylmenaquinone 8 + S-Adenosyl-L-methionine + H+ => S-Adenosyl-L-homocysteine + Menaquinol 8  (cytosol)
   Genes: k141_44_12

beta-Alanine metabolism
1. Nalpha-(beta-alanyl)-L-histidine hydrolase IR
   L-Carnosine + H2O => Beta-Alanine + L-Histidine  (cytosol)
   Genes: k141_35_21
2. B alanine pyruvate aminotransferase, EC 2.6.1.18
   Beta-Alanine + Pyruvate <=> L-Alanine + Malonate semialdehyde  (cytosol)
   Genes: k141_33_100

Cofactor and Prosthetic Group Biosynthesis, Pantothenate and CoA Biosynthesis
1. ATP:pantetheine-4'-phosphate adenylyltransferase, EC 2.7.7.3
   ATP + H+ + Pantetheine 4'-phosphate => Dephospho-CoA + Diphosphate  (cytosol)
   Genes: k141_35_33

Pentose and glucuronate interconversions
1. Arabinose reductase, EC 1.1.1.2, 1.1.1.21
   L-Arabinose + H+ + NADPH => L Arabinitol + NADP+  (cytosol)
   Genes: k141_50_24

Nicotinate and nicotinamide metabolism
1. L-aspartate oxidase, EC 1.4.1.21
   L-Aspartate + NAD+ => 2 H+ + Iminoaspartate + NADH  (cytosol)
   Genes: k141_20_41
2. L-aspartate oxidase, EC 1.4.1.21
   L-Aspartate + NADP+ => 2 H+ + Iminoaspartate + NADPH  (cytosol)
   Genes: k141_20_41

ROS Detoxification
1. Catalase, EC 1.11.1.21, 1.11.1.6
   2 Hydrogen peroxide => 2 H2O + O2  (cytosol)
   Genes: k141_27_80
2. Superoxide dismutase, EC 1.15.1.1
   2 H+ + 2 Superoxide anion => Hydrogen peroxide + O2  (cytosol)
   Genes: k141_38_132

Other function
1. Choline dehydrogenase  FAD dependent, EC 1.1.99.1
   Choline + FAD => Betaine aldehyde + FADH2  (cytosol)
   Genes: k141_50_130

Membrane bioenergetics
1. Menaquinol oxidase  71 protons
   2 H+ [cytosol] + Menaquinol 7 [cytosol] + 0.5 O2 [cytosol] => H2O [cytosol] + 2 H+ [extracellular space] + Menaquinone 7 [cytosol]
   Genes: k141_38_29 or (k141_38_29 and k141_38_30) or (k141_33_233 and k141_38_29 and k141_38_30)

Alternate Carbon and Nitrogen source, Ectoine Metabolism
1. DABA aminotransferase
   L-2,4-Diaminobutanoate + 2-Oxoglutarate + H+ <=> L-Aspartate 4-semialdehyde + L-Glutamate  (cytosol)
   Genes: k141_33_100

Pyrimidine metabolism
1. DCMP deaminase, EC 3.5.4.12
   DCMP + H2O + H+ => DUMP + Ammonium  (cytosol)
   Genes: k141_20_56
2. Pyruvate kinase(5), EC 2.7.1.40
   H+ + IDP + Phosphoenolpyruvate => ITP + Pyruvate  (cytosol)
   Genes: k141_33_164

UTP/CTP de novo Synthesis
1. DHORD3, EC 1.3.3.1
   (S)-Dihydroorotate + Menaquinone 6 => Menaquinol 6 + Orotate  (cytosol)
   Genes: k141_33_219

Pyrimidine Biosynthesis
1. Dihydoorotic acid dehydrogenase, EC 1.3.1.14
   NADH + Orotate + H+ => (S)-Dihydroorotate + NAD+  (cytosol)
   Genes: k141_33_219

Alternate Carbon, Ascorbate and Aldarate Metabolism
1. 2 5 diketo D gluconate reductase
   2,5-diketo-D-gluconate + H+ + NADPH => 2-Dehydro-D-gluconate + NADP+  (cytosol)
   Genes: k141_50_24

Methionine Salvage
1. Enolase-phosphatase E1, EC 3.1.3.77
   2,3-diketo-5-methylthio-1-phosphopentane + H2O => 1,2-Dihydroxy-5-(methylthio)pent-1-en-3-one + Phosphate  (cytosol)

Methane metabolism
1. Formate dehydrogenase, EC 1.2.1.2
   Formate + NAD+ => CO2 + NADH  (cytosol)
   Genes: k141_6_73 or k141_9_202

Cholesterol metabolism
1. Farnesyltranstransferase, EC 2.5.1.29
   Farnesyl diphosphate + Isopentenyl diphosphate => Geranylgeranyl diphosphate + Diphosphate  (cytosol)
   Genes: k141_14_21 or k141_38_127 or k141_6_52
2. Hydroxymethylglutaryl CoA synthase, EC 2.3.3.10
   Acetoacetyl-CoA + Acetyl-CoA + H2O => CoA + H+ + Hydroxymethylglutaryl CoA  (cytosol)

Mannan Metabolism
1. Hydrolysis of galactomannan
   Galactomannan(n=4 repeat units mannose, alpha-1,4 man) + 3 H2O => D-Galactose + 3 D-Mannose  (cytosol)
   Genes: k141_8_130
2. Hydrolysis of galactomannan
   Galactomannan(n=6 repeat units mannose, alpha-1,4 man) + 5 H2O => 2 D-Galactose + 4 D-Mannose  (cytosol)
   Genes: k141_8_130

Lysine degradation
1. GCDH
   Glutaryl-CoA mitochondria <=> Crotonoyl-CoA + CO2 + H+  (cytosol)
2. OGDE1
   2 Oxoadipate + Lipoamide + H+ => S-Glutaryldihydrolipoamide + CO2  (cytosol)
   Genes: k141_38_31

Putative Transporters
1. 4-aminobutyrate/glutamate antiport
   4-Aminobutanoate [cytosol] + L-Glutamate [extracellular space] <=> 4-Aminobutanoate [extracellular space] + L-Glutamate [cytosol]
   Genes: k141_44_2

Calvin cycle/Pentose phosphate pathway
1. Glyoxalase I; Ni-dependent, EC 4.4.1.5
   (R)-S-Lactoylglutathione <=> Reduced glutathione + Methylglyoxal  (cytosol)
2. Phosphoketolase (fructose-6-phosphate utilizing)
   D-Fructose 6-phosphate + Phosphate => Acetyl phosphate + D-Erythrose 4-phosphate + H2O  (cytosol)

Glutathione metabolism
1. Glutathione peridoxase, EC 1.11.1.9
   2 Reduced glutathione + Hydrogen peroxide => Oxidized glutathione + 2 H2O  (cytosol)
   Genes: k141_30_53

Hydrogen production
1. Bidirectional [NiFe] Hydrogenase, EC 1.12.1.3, 1.12.1.5
   H+ + NADPH <=> Hydrogen + NADP+  (cytosol)
   Genes: k141_27_15 and k141_38_112

Phenylacetyl-CoA pathway
1. 3-hydroxyadipyl-CoA dehydrogenase
   (3S)-3-Hydroxyadipyl-CoA => Hydrogen + 3-Oxoadipyl-CoA  (cytosol)
   Genes: k141_33_243

Teichoic acid biosynthesis
1. Trans-hexaprenyltranstransferase, EC 2.5.1.-
   All trans Hexaprenyl diphosphate + Isopentenyl diphosphate => All-trans-Heptaprenyl diphosphate + Diphosphate  (cytosol)
   Genes: k141_38_127

Tyrosine metabolism
1. 2-hydroxyhepta-2,4-diene-1,7-dioate isomerase
   2-Hydroxyhepta-2-4-dienedioate <=> 2-Oxohept-3-ene-1,7-dioate  (cytosol)
   Genes: k141_44_33
2. 2-oxo-hept-3-ene-1,7-dioate hydratase, EC 4.2.1.-
   2-Oxohept-3-ene-1,7-dioate + H2O => 2,4-Dihydroxyhept-2-enedioate  (cytosol)

Sulfite metabolism
1. 3-Mercaptopyruvate:Cyanide Sulfurtransferase
   Mercaptopyruvate + Sulfite => Pyruvate + Thiosulfate  (cytosol)

Respiratory chain
1. HYDA1
   Hydrogen [extracellular space] + 2 H+ [cytosol] + Menaquinone 6 [cytosol] => 2 H+ [extracellular space] + Menaquinol 6 [cytosol]
   Genes: k141_27_15 and k141_27_16
2. NDH 1
   3 H+ [cytosol] + Menaquinone 6 [cytosol] + NADPH [cytosol] => 2 H+ [extracellular space] + Menaquinol 6 [cytosol] + NADP+ [cytosol]
   Genes: k141_28_10 and k141_28_9 and k141_38_110 and k141_38_113 and k141_38_114 and k141_38_116 and k141_38_117 and k141_38_118 and k141_38_119 and k141_38_175

Citrate cycle (TCA cycle)
1. Isocitrate dehydrogenase (NAD), EC 1.1.1.286, 1.1.1.41
   Isocitrate + NAD+ <=> 2-Oxoglutarate + CO2 + NADH  (cytosol)
   Genes: k141_50_99

Fatty acid elongation
1. B-ketoacyl synthetase (palmitate, n-C16:0), EC 2.3.1.41, 2.3.1.85
   Acetyl-CoA + 20 H+ + 7 Malonyl CoA + 14 NADPH => 7 CO2 + 8 CoA + 6 H2O + Hexadecanoate (n-C16:0) + 14 NADP+  (cytosol)
   Genes: (k141_30_47 and k141_9_36) or (k141_30_47 and k141_37_57 and k141_38_218 and k141_38_81) or (k141_30_47 and k141_37_57 and k141_38_218 and k141_38_81 and k141_50_134 and k141_9_36)

Cell Wall/Membrane/Envelope Metabolism
1. Myo-inositol 1-phosphatase
   H2O + 1D-myo-Inositol 1-phosphate => Myo-Inositol + Phosphate  (cytosol)
   Genes: k141_14_43
2. UDP-N-acetylglucosamine 1-carboxyvinyltransferase
   Phosphoenolpyruvate + UDP-N-acetyl-D-glucosamine => Phosphate + UDP-N-acetyl-3-O-(1-carboxyvinyl)-D-glucosamine  (cytosol)
   Genes: k141_50_115

Mannitol Metabolism
1. Mannitol dehydrogenase (fructose), EC 1.1.1.11, 1.1.1.67
   D-Mannitol + NAD+ => D-Fructose + H+ + NADH  (cytosol)
   Genes: k141_27_28
2. Mannitol dehydrogenase, EC 1.1.1.255
   D-Mannitol + NAD+ <=> H+ + D-Mannose + NADH  (cytosol)
   Genes: k141_27_28

Cofactor biosynthesis: Folate biosynthesis
1. 5, 10 methylenetetrahydrofolate reductase NADPH, EC 1.5.1.20
   2 H+ + 5,10-Methylenetetrahydrofolate + NADPH => 5-Methyltetrahydrofolate + NADP+  (cytosol)
   Genes: k141_20_17 or k141_50_179

Oxidoreduction of electron transfer metabolites
1. NADH dehydrogenase (ubiquinone-8 & 3.5 protons), EC 1.6.5.3
   4.5 H+ [cytosol] + NADH [cytosol] + Ubiquinone-8 [cytosol] => 3.5 H+ [extracellular space] + NAD+ [cytosol] + Ubiquinol-8 [cytosol]
   Genes: k141_38_112 and k141_38_113

NAD Metabolism
1. Nicotinate-mononucleotide adenylyltransferase, EC 6.3.5.1
   ATP + Deamino-NAD+ + L-Glutamine + H2O => AMP + L-Glutamate + H+ + NAD+ + Diphosphate  (cytosol)
   Genes: k141_9_30

Other
1. Ammomnium proton dissociation
   H+ + Ammonia <=> Ammonium  (cytosol)
   Genes: none (spontaneous)

Biomass and maintenance functions
1. Nucleoside-triphosphatase (ATP), EC 3.6.1.15, 3.6.1.3, 3.6.1.5, 3.6.1.8, 3.6.3.1, 3.6.3.10, 3.6.3.11, 3.6.3.12, 3.6.3.14, 3.6.3.15, 3.6.3.16, 3.6.3.17, 3.6.3.18, 3.6.3.19, 3.6.3.2, 3.6.3.20, 3.6.3.21, 3.6.3.22, 3.6.3.23, 3.6.3.24, 3.6.3.25, 3.6.3.26, 3.6.3.27, 3.6.3.28, 3.6.3.29, 3.6.3.3, 3.6.3.30, 3.6.3.31, 3.6.3.32, 3.6.3.33, 3.6.3.34, 3.6.3.35, 3.6.3.36, 3.6.3.37, 3.6.3.38, 3.6.3.39, 3.6.3.4, 3.6.3.40, 3.6.3.41, 3.6.3.42, 3.6.3.43, 3.6.3.44, 3.6.3.46, 3.6.3.47, 3.6.3.48, 3.6.3.49, 3.6.3.5, 3.6.3.50, 3.6.3.51, 3.6.3.52, 3.6.3.53, 3.6.3.54, 3.6.3.6, 3.6.3.7, 3.6.3.8, 3.6.3.9, 3.6.4.1, 3.6.4.10, 3.6.4.11, 3.6.4.12, 3.6.4.13, 3.6.4.2, 3.6.4.3, 3.6.4.4, 3.6.4.5, 3.6.4.6, 3.6.4.7, 3.6.4.8, 3.6.4.9
   ATP + H2O => ADP + H+ + Phosphate  (cytosol)
   Genes: k141_30_15 or k141_33_121
2. ATP maintenance requirement, EC 3.6.1.15, 3.6.1.3, 3.6.1.5
   ATP + H2O => ADP + H+ + Phosphate  (cytosol)

Nitrite metabolism
1. NTRARz
   Nitrate + Reduced thioredoxin => H2O + Nitrite + Oxidized thioredoxin  (cytosol)
   Genes: k141_30_53

Tryptophan metabolism
1. ODH2E
   2 Oxoadipate + CoA + NAD+ => CO2 + Glutaryl-CoA mitochondria + NADH  (cytosol)
   Genes: k141_38_31
2. Tryptophan transaminase, EC 2.6.1.27
   2-Oxoglutarate + L-Tryptophan <=> L-Glutamate + Indolepyruvate  (cytosol)
   Genes: k141_35_7 or k141_38_135 or k141_50_22

Aromatic Acid Breakdown
1. OPET decarboxylase
   5-Carboxy-2-oxohept-3-enedioate + H+ => 2-Hydroxyhepta-2-4-dienedioate + CO2  (cytosol)
   Genes: k141_44_33
2. Phenylacetic acid transport via outer membrane porin
   Phenylacetic acid [extracellular space] <=> Phenylacetic acid [periplasm]

Porphyrin and chlorophyll metabolism
1. PC2DHG
   Dihydrosirohydrochlorin + NADP+ => H+ + NADPH + Sirohydrochlorin  (cytosol)
   Genes: k141_8_87

Gluconeogenesis
1. Pyruvate dehydrogenase (lipoamide), EC 1.2.4.1
   H+ + Lipoamide + Pyruvate => S-Acetyldihydrolipoamide + CO2  (cytosol)
   Genes: (k141_38_34 and k141_8_97) or (k141_8_95 and k141_8_97)
2. Pyruvate dehydrogenase (dihydrolipoamide) reversible, EC 2.3.1.12, 2.3.1.168
   S-Acetyldihydrolipoamide + CoA <=> Acetyl-CoA + Dihydrolipoamide  (cytosol)
   Genes: k141_8_97

Phenylalanine metabolism
1. Phenethylamine oxidase, EC 1.4.3.21, 1.4.3.22, 1.4.3.4, 1.4.3.6
   H2O + O2 + Phenethylamine => Hydrogen peroxide + Ammonium + Phenylacetaldehyde  (cytosol)

Aromatic Compounds Degradation, Phenylacetyl CoA Catabolom
1. PhenylethylalcoholPQQ oxidoreductase
   Phenylethyl alcohol + Pyrroloquinoline-quinone + H+ => Phenylacetaldehyde + Reduced pyrroloquinoline-quinone  (periplasm)

Glyoxylate Biosynthesis
1. PHCHGS
   L 1 Pyrroline 3 hydroxy 5 carboxylate + H2O + H+ <=> L 4 Hydroxyglutamate semialdehyde  (cytosol)

Propanoate metabolism
1. Propionyl-CoA carboxylase, EC 6.4.1.3
   ATP + Bicarbonate + Propanoyl-CoA => ADP + H+ + (S)-Methylmalonyl-CoA + Phosphate  (cytosol)
   Genes: k141_31_23

Inorganic polyphosphates metabolism
1. Polyphosphate utilization  GDP dependent
   47 GDP + Polyphosphate 50 => 47 GTP + Inorganic triphosphate  (cytosol)
   Genes: k141_8_42
2. Polyphosphate kinase  PolyP synthesis
   47 ATP + Inorganic triphosphate <=> 47 ADP + Polyphosphate 50  (cytosol)
   Genes: k141_8_42

CoA Biosynthesis
1. 4'-Phosphopantothenate:L-cysteine ligase, EC 6.3.2.5
   D-4'-Phosphopantothenate + ATP + L-Cysteine => N-((R)-4-Phosphopantothenoyl)-L-cysteine + AMP + H+ + Diphosphate  (cytosol)
   Genes: k141_33_122 or k141_33_132

Purine metabolism (De novo)
1. Phosphoribosylamine---glycine ligase, EC 6.3.4.13
   ATP + Glycine + 5-Phospho-beta-D-ribosylamine <=> ADP + N1-(5-Phospho-D-ribosyl)glycinamide + H+ + Phosphate  (cytosol)
   Genes: k141_50_81

Translation
1. Pseudouridylate synthase
   Alpha-D-Ribose 5-phosphate + Uracil => H2O + Pseudouridine 5 phosphate  (cytosol)
   Genes: k141_28_39

Pyridoxine Metabolism
1. Pyridoxal oxidase, EC 1.4.3.5
   2 Hydrogen peroxide + Pyridoxamine => 2 H2O + Ammonium + 0.5 O2 + Pyridoxal  (cytosol)
   Genes: k141_14_23

PEP-dependent transporter
1. D-sorbitol transport via PEP:Pyr PTS
   Phosphoenolpyruvate [cytosol] + D-Sorbitol [extracellular space] => Pyruvate [cytosol] + D-Sorbitol 6-phosphate [cytosol]
   Genes: k141_35_24

Phosphate and sulfur
1. Sulfite reductase  NADPH2, EC 1.8.1.2
   3 H2O + Hydrogen sulfide + 3 NADP+ <=> 5 H+ + 3 NADPH + Sulfite  (cytosol)
   Genes: k141_30_82 or k141_9_37

Sulfur Cysteine and methionine metabolism
1. Ferredoxin-sulfite reductase, EC 1.8.7.1
   6 Reduced ferredoxin + 8 H+ + Sulfite => 6 Oxidized ferredoxin + 3 H2O + Hydrogen sulfide  (cytosol)
   Genes: k141_30_82

Thiamin Biosynthesis
1. THZSN
   L-Cysteine + 1-deoxy-D-xylulose + L-Tyrosine => 4-Hydroxy-benzyl alcohol + 4-Methyl-5-(2-hydroxyethyl)-thiazole + CO2 + H2O + 2 H+ + Ammonium + Pyruvate  (cytosol)
   Genes: k141_33_70

Aminosugar metabolism
1. UDP-N-acetyl-D-glucosamine 2-epimerase (Hydrolysis), EC 3.2.1.183, 5.1.3.14, 5.1.3.7
   H2O + UDP-N-acetyl-D-glucosamine <=> N-Acetyl-D-mannosamine + H+ + UDP  (cytosol)
   Genes: k141_28_59
2. UDP-N-acetylglucosamine 4-epimerase, EC 5.1.3.2, 5.1.3.7
   UDP-N-acetyl-D-glucosamine <=> UDP-N-acetyl-D-galactosamine  (cytosol)
   Genes: k141_17_18 or k141_28_59

Amino sugar and nucleotide sugar metabolism
1. UAGHD
   H+ + NADH + UDP-N-acetyl-3-O-(1-carboxyvinyl)-D-glucosamine => NAD+ + UDP-N-acetylmuramate  (cytosol)
   Genes: k141_9_83